Methionine Metabolism in Escherichia coli (genome 562.58214)
Subsystem of BiGGr 562_58214, a genome-scale metabolic model of Escherichia coli (genome 562.58214). It holds 14 reactions and 10 genes.
The model file names no subsystems; reactions are grouped by the subsystem or pathway that their identifiers have in BiGG, VMH, KEGG or MetaCyc, so a group may be only a fragment of its pathway.

- L-homoserine + succinyl-CoA(5-) -> coenzyme A(4-) + O-succinyl-L-homoserinate(1-) in the cytosol. homoserine O-succinyltransferase (EC 2.3.1.46), encoded by FOMECMBE_02576.
- acetyl-CoA(4-) + L-methionine <-> N-acetyl-L-methionine(1-) + coenzyme A(4-) + hydron in the cytosol. L-amino acid N-acyltransferase, encoded by FOMECMBE_00642.
- L-cysteine zwitterion + O-succinyl-L-homoserinate(1-) -> L-cystathionine + hydron + succinate(2-) in the cytosol. O-succinylhomoserine lyase (L-cysteine) (EC 2.5.1.48), encoded by FOMECMBE_02652.
- L-cystathionine + H2O -> L-homocysteine zwitterion + ammonium + pyruvate in the cytosol. cystathionine b-lyase (EC 4.4.1.8), encoded by FOMECMBE_03591 or FOMECMBE_00501.
- (S)-S-adenosyl-L-methionine + L-homocysteine zwitterion -> S-adenosyl-L-homocysteine zwitterion + hydron + L-methionine in the cytosol. homocysteine S-methyltransferase (EC 2.1.1, 2.1.1.10), encoded by GAP.
- S-adenosyl-L-homocysteine zwitterion + H2O -> adenine + S-(5-deoxy-D-ribos-5-yl)-L-homocysteine in the cytosol. S-adenosylhomocysteine nucleosidase (EC 3.2.2.9), encoded by FOMECMBE_02036.
- S-(5-deoxy-D-ribos-5-yl)-L-homocysteine -> (S)-4,5-dihydroxypentane-2,3-dione + L-homocysteine zwitterion in the cytosol. S-ribosylhomocysteine cleavage enzyme (EC 4.4.1.21), encoded by FOMECMBE_03977.
- ATP(4-) + (S)-4,5-dihydroxypentane-2,3-dione -> ADP(3-) + (2S)-2-hydroxy-3,4-diketopentyl phosphate(2-) + hydron in the cytosol. autoinducer-2 kinase, encoded by FOMECMBE_00579.
- (S)-4,5-dihydroxypentane-2,3-dione -> (2R,4S)-2-methyl-2,4-dihydroxydihydrofuran-3-one in the cytosol. 4,5-dihydroxy-2,3-pentanedione cyclization (spontaneous), spontaneous (no gene).
- H2O + (2R,4S)-2-methyl-2,4-dihydroxydihydrofuran-3-one -> (2R,4S)-2-methyltetrahydrofuran-2,3,3,4-tetrol in the cytosol. (2R,4S)-2-methyl-2,3,3,4-tetrahydroxytetrahydrofuran synthesis (spontaneous), spontaneous (no gene).
- L-homocysteine zwitterion + S-methyl-L-methionine -> hydron + 2 L-methionine in the cytosol. Homocysteine Methyltransferase (EC 2.1.1.10), encoded by GAP.
- ATP(4-) + H2O + L-methionine -> (S)-S-adenosyl-L-methionine + phosphate + diphosphate(3-) in the cytosol. methionine adenosyltransferase (EC 2.5.1.6), encoded by FOMECMBE_03707.
- hydrogen peroxide + L-methionine -> H2O + L-methionine (S)-S-oxide in the cytosol. methionine oxidation (spontaneous), spontaneous (no gene).
- hydrogen peroxide + L-methionine -> H2O + L-methionine (R)-S-oxide in the cytosol. methionine oxidation 2 (spontaneous), spontaneous (no gene).